One subsystem of SRR9220598.asm1 (Gibbons-Lab/2021_microbiome_course_data), a genome-scale metabolic model of an organism or community that the file does not name: 7 reactions and 7 genes.
The model file names no subsystems; reactions are grouped by the subsystem or pathway that their identifiers have in BiGG, VMH, KEGG or MetaCyc, so a group may be only a fragment of its pathway.

- DAMP + DATP <=> 2 DADP in the cytosol. Adenylate kinase (d form), encoded by k141_59_59.
- H2O + 3'-Phosphoadenylyl sulfate => Adenosine 5'-phosphosulfate + Phosphate in the cytosol. 3'-Phospho-5'-adenylyl sulfate 3'-phosphohydrolase (EC 3.1.3.7), encoded by k141_124_10.
- CMP + CTP <=> 2 CDP in the cytosol. Adenylate kinase, encoded by k141_59_59.
- CTP + DCMP <=> CDP + DCDP in the cytosol. Adenylate kinase, encoded by k141_59_59.
- DUDP + H2O => DUMP + H+ + Phosphate in the cytosol. Nucleoside-diphosphatase (dUDP) (EC 3.6.1.23), encoded by k141_82_120.
- ATP + DIDP; 2'-deoxyinosine-5'-diphosphate(3-) <=> ADP + DITP(4-) in the cytosol. Nucleoside-diphosphate kinase (ATP dIDP) (EC 2.7.4.6), encoded by k141_106_112.
- ATP + H+ + Sulfate => Adenosine 5'-phosphosulfate + Diphosphate in the cytosol. Sulfate adenylyltransferase (EC 2.7.7.4), encoded by k141_126_17 or (k141_126_15 and k141_126_16).

Genes: k141_59_59, k141_124_10, k141_82_120, k141_106_112, k141_126_17, k141_126_15, k141_126_16

Subsystem: Nucleotides